One subsystem of AGORA2 Streptococcus agalactiae CCUG 47293, a genome-scale metabolic model of Streptococcus agalactiae CCUG 47293, version 2.01: 61 reactions and 35 genes.

- CMP + 2 H+ + Plasmenylethanolamine <-> 1-Alkenyl-2-acylglycerol + CDP-ethanolamine(1-) in the cytosol. R07384, encoded by mraY or SAG0076_RS118235. MetaNetX MNXR17268.
- N-Acetyl-beta-D-mannosaminyl-1,4-N-acetyl-D- glucosaminyldiphosphoundecaprenol + 45 CDPglycerol <-> 45 CMP + 45 H+ + Prenol-45n teichoic acid in the cytosol. CDP-glycerol polyglycerophosphate glycerophosphotransferase, no gene assigned. MetaNetX MNXR28650.
- 45 D-alanine + 45 ATP + Prenol-45n teichoic acid -> 45 AMP + 45 H2O + 45 Diphosphate + Prenol-45n teichoic acid-alanine substituted in the cytosol. D-alanine-polyphosphoribitol ligase, encoded by SAG0076_RS111675 and (dltC or SAG0076_RS111665) and SAG0076_RS111660 and SAG0076_RS111670. MetaNetX MNXR28649.
- Peptidoglycan polymer (n-1 subunits) + Prenol-45n teichoic acid-alanine substituted <-> glycerol teichoic acid (n=45), linked, D-ala substituted + Undecaprenyl phosphate in the cytosol. Teichoic acid D-alanine substituted export, no gene assigned. MetaNetX MNXR28654.
- UDP-N-acetyl-alpha-D-glucosamine(2-) + Undecaprenyl phosphate -> UMP + Undecaprenyl diphospho N-acetyl-glucosamine in the cytosol. UDP-N-acetylglucosamine:undecaprenylphosphate N-acetylglucosamine -1-phosphate transferase (EC 2.7.8.33), encoded by SAG0076_RS118855. MetaNetX MNXR81467.
- H2O + 30 UDP-N-acetyl-D-galactosamine(2-) + 30 UDPglucose <-> minor teichoic acid (acetylgalactosamine glucose phosphate, n=30) + 30 UDP + 30 UMP in the cytosol. Minor teichoic acid synthesis (n=30), no gene assigned. MetaNetX MNXR84311.
- UDP-N-acetylmuramoyl-L-alanyl-gamma-D-glutamyl-L-lysyl-D-alanyl-D-alanine + Undecaprenyl phosphate -> Undecaprenyl-diphospho-N-acetylmuramoyl-L-alanyl-gamma-D-glutamyl-L-lysyl-D-alanyl-D-alanine + UMP in the cytosol. phospho-N-acetylmuramoyl-pentapeptide-transferase (gamma-glutamate) (EC 2.7.8.13), encoded by mraY or SAG0076_RS118235. MetaNetX MNXR55822.
- Undecaprenyl-diphospho-N-acetylmuramoyl-L-alanyl-gamma-D-glutamyl-L-lysyl-D-alanyl-D-alanine + UDP-N-acetyl-alpha-D-glucosamine(2-) -> H+ + Undecaprenyl-diphospho-N-acetylmuramoyl-(N-acetylglucosamine)-L-alanyl-gamma-D-glutamyl-L-lysyl-D-alanyl-D-alanine + UDP in the cytosol. UDP-N-acetylglucosamine-N-acetylmuramyl-(pentapeptide)pyrophosphoryl-undecaprenol N-acetylglucosamine transferase (EC 2.4.1.227), encoded by QOR44_RS02635 or SAG0076_RS114380. MetaNetX MNXR55984.
- ATP + Ammonium + Undecaprenyl-diphospho-N-acetylmuramoyl-(N-acetylglucosamine)-L-alanyl-gamma-D-glutamyl-L-lysyl-D-alanyl-D-alanine -> ADP + H+ + phosphate + Undecaprenyl-diphospho-N-acetylmuramoyl-(N-acetylglucosamine)-L-alanyl-D-isoglutaminyl-L-lysyl-D-alanyl-D-alanine in the cytosol. glutamine synthetase (uaaGgla) (EC 6.3.1.2), encoded by SAG0076_RS111545. MetaNetX MNXR83020.
- Undecaprenyl phosphate + UDP-N-acetylmuramoyl-L-alanyl-D-glutamyl-meso-2,6-diaminopimeloyl-D-alanyl-D-alanine -> Undecaprenyl-diphospho-N-acetylmuramoyl-L-alanyl-D-glutamyl-meso-2,6-diaminopimeloyl-D-alanyl-D-alanine + UMP in the cytosol. phospho-N-acetylmuramoyl-pentapeptide-transferase (meso-2,6-diaminopimelate) (EC 2.7.8.13), encoded by mraY or SAG0076_RS118235. MetaNetX MNXR4101.
- UDP-N-acetyl-alpha-D-glucosamine(2-) + Undecaprenyl-diphospho-N-acetylmuramoyl-L-alanyl-D-glutamyl-meso-2,6-diaminopimeloyl-D-alanyl-D-alanine -> H+ + Undecaprenyl-diphospho-N-acetylmuramoyl-(N-acetylglucosamine)-L-ala-D-glu-meso-2,6-diaminopimeloyl-D-ala-D-ala + UDP in the cytosol. UDP-N-acetylglucosamine-N-acetylmuramyl-(pentapeptide)pyrophosphoryl-undecaprenol N-acetylglucosamine transferase (EC 2.4.1.227), encoded by SAG0076_RS114380 or QOR44_RS02635. MetaNetX MNXR55985.
- ATP + Ammonium + Undecaprenyl-diphospho-N-acetylmuramoyl-(N-acetylglucosamine)-L-ala-D-glu-meso-2,6-diaminopimeloyl-D-ala-D-ala -> ADP + H+ + phosphate + Undecaprenyl-diphospho-N-acetylmuramoyl-(N-acetylglucosamine)-L-alanyl-D-glutaminyl-meso-2,6-diaminopimeloyl-D-alanyl-D-alanine in the cytosol. glutamine synthetase (uaagmda) (EC 6.3.1.2), encoded by SAG0076_RS111545. MetaNetX MNXR83021.
- Peptidoglycan polymer (n-1 subunits) + H+ + Undecaprenyl-diphospho-N-acetylmuramoyl-(N-acetylglucosamine)-L-ala-D-glu-meso-2,6-diaminopimeloyl-D-ala-D-ala -> Peptidoglycan polymer (n subunits) + CO2 + Undecaprenyl diphosphate in the cytosol. Peptidoglycan subunit synthesis, encoded by SAG0076_RS118285 or SAG0076_RS115130 or SAG0076_RS116625. MetaNetX MNXR67415.
- H2O + Undecaprenyl diphosphate -> H+ + phosphate + Undecaprenyl phosphate in the cytosol. undecaprenyl-diphosphatase (EC 3.6.1.27), encoded by SAG0076_RS118845 or WP_000905325.1. MetaNetX MNXR55989.
- Peptidoglycan polymer (n-1 subunits) + Prenol-45n teichoic acid-glucose substituted <-> glycerol teichoic acid (n=45), linked, glucose substituted + Undecaprenyl phosphate in the cytosol. Teichoic acid glucose substituted export, no gene assigned. MetaNetX MNXR28653.
- Peptidoglycan polymer (n-1 subunits) + Prenol-45n teichoic acid <-> glycerol teichoic acid (n=45), linked, unsubstituted + Undecaprenyl phosphate in the cytosol. Teichoic acid unsubstituted export, no gene assigned. MetaNetX MNXR28652.
- Prenol-45n teichoic acid + 45 UDPglucose <-> 45 H+ + Prenol-45n teichoic acid-glucose substituted + 45 UDP in the cytosol. Polyglycerol-phosphate alpha-glucosyltransferase, no gene assigned. MetaNetX MNXR80491.
- Ethanolamine -> Acetaldehyde + Ammonium in the cytosol. Ethanolamine ammonia-lyase (EC 4.3.1.7), encoded by SAG0076_RS113890 or WP_000572890.1. Rhea 15316; KEGG R00749; MetaNetX MNXR97968.
- Acetyl-CoA + D-Glucosamine 1-phosphate -> N-Acetyl-D-glucosamine 1-phosphate + CoA + H+ in the cytosol. glucosamine-1-phosphate N-acetyltransferase (EC 2.3.1.157), encoded by 1105268.3.731_5_4.peg. MetaNetX MNXR2417.
- ATP + Ammonium + Undecaprenyl-diphospho-N-acetylmuramoyl-(N-acetylglucosamine)-L-alanyl-D-glutamyl-L-lysyl-D-alanyl-D-alanine -> ADP + H+ + phosphate + Undecaprenyl-diphospho-N-acetylmuramoyl-(N-acetylglucosamine)-L-alanyl-D-glutaminyl-L-lysyl-D-alanyl-D-alanine in the cytosol. glutamine synthetase (uaaAgld) (EC 6.3.1.2), encoded by SAG0076_RS111545. MetaNetX MNXR83019.
- Glycerol 3-phosphate + fa6coa,Iso-C16:0 CoA Isohexadecanoyl-CoA <-> 1-hexadecanoyl-sn-glycerol 3-phosphate + CoA in the cytosol. Hexadecanoyl(palmitoyl)-glycerol-3-phosphate O-acyltransferase, encoded by WP_001021324.1 or (SAG0076_RS113765 and SAG0076_RS116380). MetaNetX MNXR80496.
- 1,2-Diisoheptadecanoyl-sn-glycerol + UDPglucose <-> H+ + Monoglucosyl-1,2 diisoheptadecanoylglycerol + UDP in the cytosol. isoheptadecanoyl-UDP-glucosyltransferase (monoglucosyl), no gene assigned. MetaNetX MNXR80528.
- Monoglucosyl-1,2 diisoheptadecanoylglycerol + UDPglucose <-> Diglucosyl-1,2 diisoheptadecanoylglycerol + H+ + UDP in the cytosol. isoheptadecanoyl-UDP-glucosyltransferase (diglucosyl), no gene assigned. MetaNetX MNXR80519.
- 24 CDPglycerol + Diglucosyl-1,2 diisoheptadecanoylglycerol <-> 24 CMP + 24 H+ + Isoheptadecanoyllipoteichoic acid (n=24), linked, unsubstituted in the cytosol. isoheptadecanoyl-lipoteichoic acid synthesis (n=24), linked, unsubstituted (EC 2.7.8.12), no gene assigned. MetaNetX MNXR28749.
- Isoheptadecanoyllipoteichoic acid (n=24), linked, unsubstituted + 24 UDPglucose <-> 24 H+ + Isoheptadecanoyllipoteichoic acid (n=24), linked, glucose substituted + 24 UDP in the cytosol. Isoheptadecanoyl-lipoteichoic acid synthesis n=24 linked glucose substituted, no gene assigned. MetaNetX MNXR80537.
- 24 D-alanine + 24 ATP + Isoheptadecanoyllipoteichoic acid (n=24), linked, unsubstituted -> 24 AMP + 24 H2O + Isoheptadecanoyllipoteichoic acid (n=24), linked, D-alanine substituted + 24 Diphosphate in the cytosol. Isoheptadecanoyl-lipoteichoic acid synthesis n=24 unlinked D-alanine substituted, encoded by SAG0076_RS111660. MetaNetX MNXR28776.
- Isoheptadecanoyllipoteichoic acid (n=24), linked, unsubstituted + 24 UDP-N-acetyl-alpha-D-glucosamine(2-) <-> 24 H+ + Isoheptadecanoyllipoteichoic acid (n=24), linked, N-acetyl-D-glucosamine + 24 UDP in the cytosol. isoheptadecanoyl-lipoteichoic acid synthesis (n=24), linked, N-acetylglucosamine substituted (EC 2.7.8.-), encoded by SAG0076_RS118855. MetaNetX MNXR67457.
- D-Glucosamine 1-phosphate <-> D-Glucosamine 6-phosphate in the cytosol. phosphoglucosamine mutase (EC 5.4.2.10), encoded by 1105268.3.1440_3.peg. MetaNetX MNXR4183.
- Glycerol 3-phosphate + Stearoyl-CoA (n-C18:0CoA) -> 1-octadecanoyl-sn-glycerol 3-phosphate + CoA in the cytosol. Stearoyl-glycerol-3-phosphate O-acyltransferase, encoded by WP_001021324.1 or (SAG0076_RS116380 and SAG0076_RS113765). MetaNetX MNXR92341.
- 1,2-Diacyl-sn-glycerol (dioctadecanoyl, n-C18:0) + UDPglucose -> H+ + Monoglucosyl-1,2 distearoylglycerol + UDP in the cytosol. Stearoyl-UDP-glucosyltransferase monoglucosyl, no gene assigned. MetaNetX MNXR94335.
- Monoglucosyl-1,2 distearoylglycerol + UDPglucose -> Diglucosyl-1,2 distearoylglycerol + H+ + UDP in the cytosol. Stearoyl-UDP-glucosyltransferase diglucosyl, no gene assigned. MetaNetX MNXR80518.
- 24 CDPglycerol + Diglucosyl-1,2 distearoylglycerol <-> 24 CMP + 24 H+ + Stearoyllipoteichoic acid (n=24), linked, unsubstituted in the cytosol. stearoyl-lipoteichoic acid synthesis (n=24), linked, unsubstituted (EC 2.7.8.12), no gene assigned. MetaNetX MNXR28748.
- Stearoyllipoteichoic acid (n=24), linked, unsubstituted + 24 UDPglucose <-> 24 H+ + Stearoyllipoteichoic acid (n=24), linked, glucose substituted + 24 UDP in the cytosol. Stearoyl-lipoteichoic acsd synthesis n=24 linked glucose substituted, no gene assigned. MetaNetX MNXR80536.
- 24 D-alanine + 24 ATP + Stearoyllipoteichoic acid (n=24), linked, unsubstituted -> 24 AMP + 24 H2O + 24 Diphosphate + Stearoyllipoteichoic acid (n=24), linked, D-alanine substituted in the cytosol. Stearoyl-lipoteichoic acid synthesis n=24 unlinked D-alanine substituted, encoded by SAG0076_RS111660. MetaNetX MNXR28775.
- Stearoyllipoteichoic acid (n=24), linked, unsubstituted + 24 UDP-N-acetyl-alpha-D-glucosamine(2-) <-> 24 H+ + Stearoyllipoteichoic acid (n=24), linked, N-acetyl-D-glucosamine + 24 UDP in the cytosol. stearoyl-lipoteichoic acid synthesis (n=24), linked, N-acetylglucosamine substituted (EC 2.7.8.-), encoded by SAG0076_RS118855. MetaNetX MNXR67456.
- Glycerol 3-phosphate + Tetradecanoyl-CoA (n-C14:0CoA) <-> 1-tetradecanoyl-sn-glycerol 3-phosphate + CoA in the cytosol. Tetradecanoyl-CoA(myristoyl)-glycerol-3-phosphate O-acyltransferase, encoded by WP_001021324.1 or (SAG0076_RS116380 and SAG0076_RS113765). MetaNetX MNXR28660.
- dTDP-4-dehydro-6-deoxy-alpha-D-glucose(2-) -> dTDP-4-dehydro-6-deoxy-L-mannose(2-) in the cytosol. DTDP-4-Dehydrorhamnose 3, 5-Epimerase (EC 5.1.3.13), encoded by WP_000139158.1 or SAG0076_RS118605. MetaNetX MNXR74752.
- 24 CDPglycerol + Diglucosyl-1,2 dianteisoheptadecanoylglycerol <-> Anteisoheptadecanoyllipoteichoic acid (n=24), linked, unsubstituted + 24 CMP + 24 H+ in the cytosol. anteisoheptadecanoyl-lipoteichoic acid synthesis (n=24), linked, unsubstituted (EC 2.7.8.12), no gene assigned. MetaNetX MNXR28750.
- Anteisoheptadecanoyllipoteichoic acid (n=24), linked, unsubstituted + 24 UDPglucose <-> Anteisoheptadecanoyllipoteichoic acid (n=24), linked, glucose substituted + 24 H+ + 24 UDP in the cytosol. Anteisoheptadecanoyl-lipoteichoic acid synthesis n=24 linked glucose substituted, no gene assigned. MetaNetX MNXR80538.
- Anteisoheptadecanoyllipoteichoic acid (n=24), linked, unsubstituted + 24 D-alanine + 24 ATP -> Anteisoheptadecanoyllipoteichoic acid (n=24), linked, D-alanine substituted + 24 AMP + 24 H2O + 24 Diphosphate in the cytosol. Anteisoheptadecanoyl-lipoteichoic acid synthesis n=24 unlinked D-alanine substituted, encoded by SAG0076_RS111660. MetaNetX MNXR28777.
- Anteisoheptadecanoyllipoteichoic acid (n=24), linked, unsubstituted + 24 UDP-N-acetyl-alpha-D-glucosamine(2-) <-> Anteisoheptadecanoyllipoteichoic acid (n=24), linked, N-acetyl-D-glucosamine + 24 H+ + 24 UDP in the cytosol. anteisoheptadecanoyl-lipoteichoic acid synthesis (n=24), linked, N-acetylglucosamine substituted (EC 2.7.8.-), encoded by SAG0076_RS118855. MetaNetX MNXR67458.
- 24 D-alanine + 24 ATP + Myristoyllipoteichoic acid (n=24), linked, unsubstituted -> 24 AMP + 24 H2O + Myristoyllipoteichoic acid (n=24), linked, D-alanine substituted + 24 Diphosphate in the cytosol. Myristoyl-lipoteichoic acid synthesis n=24 unlinked D-alanine substituted, encoded by SAG0076_RS111660. MetaNetX MNXR94336.
- 24 D-alanine + 24 ATP + Palmitoyllipoteichoic acid (n=24), linked, unsubstituted -> 24 AMP + 24 H2O + Palmitoyllipoteichoic acid (n=24), linked, D-alanine substituted + 24 Diphosphate in the cytosol. Palmitoyl-lipoteichoic acid synthesis n=24 unlinked D-alanine substituted, encoded by SAG0076_RS111660. MetaNetX MNXR28773.
- Anteisopentadecanoyllipoteichoic acid (n=24), linked, unsubstituted + 24 D-alanine + 24 ATP -> Anteisopentadecanoyllipoteichoic acid (n=24), linked, D-alanine substituted + 24 AMP + 24 H2O + 24 Diphosphate in the cytosol. Anteisopentadecanoyl-lipoteichoic acid synthesis n=24 unlinked D-alanine substituted, encoded by SAG0076_RS111660. MetaNetX MNXR80543.
- 24 D-alanine + 24 ATP + Isotetradecanoyllipoteichoic acid (n=24), linked, unsubstituted -> 24 AMP + 24 H2O + Isotetradecanoyllipoteichoic acid (n=24), linked, D-alanine substituted + 24 Diphosphate in the cytosol. Isotetradecanoyl-lipoteichoic acid synthesis n=24 unlinked D-alanine substituted, encoded by SAG0076_RS111660. MetaNetX MNXR28778.
- 24 D-alanine + 24 ATP + Isopentadecanoyllipoteichoic acid (n=24), linked, unsubstituted -> 24 AMP + 24 H2O + Isopentadecanoyllipoteichoic acid (n=24), linked, D-alanine substituted + 24 Diphosphate in the cytosol. Isopentadecanoyl-lipoteichoic acid synthesis n=24 unlinked D-alanine substituted, encoded by SAG0076_RS111660. MetaNetX MNXR28779.
- 24 D-alanine + 24 ATP + Isohexadecanoyllipoteichoic acid (n=24), linked, unsubstituted -> 24 AMP + 24 H2O + Isohexadecanoyllipoteichoic acid (n=24), linked, D-alanine substituted + 24 Diphosphate in the cytosol. Isohexadecanoyl-lipoteichoic acid synthesis n=24 unlinked D-alanine substituted, encoded by SAG0076_RS111660. MetaNetX MNXR28781.
- Myristoyllipoteichoic acid (n=24), linked, unsubstituted + 24 UDP-N-acetyl-alpha-D-glucosamine(2-) <-> 24 H+ + Myristoyllipoteichoic acid (n=24), linked, N-acetyl-D-glucosamine + 24 UDP in the cytosol. myristoyl-lipoteichoic acid synthesis (n=24), linked, N-acetylglucosamine substituted (EC 2.7.8.-), encoded by SAG0076_RS118855. MetaNetX MNXR67455.
- Palmitoyllipoteichoic acid (n=24), linked, unsubstituted + 24 UDP-N-acetyl-alpha-D-glucosamine(2-) <-> 24 H+ + Palmitoyllipoteichoic acid (n=24), linked, N-acetyl-D-glucosamine + 24 UDP in the cytosol. palmitoyl-lipoteichoic acid synthesis (n=24), linked, N-acetylglucosamine substituted (EC 2.7.8.-), encoded by SAG0076_RS118855. MetaNetX MNXR67454.
- Anteisopentadecanoyllipoteichoic acid (n=24), linked, unsubstituted + 24 UDP-N-acetyl-alpha-D-glucosamine(2-) <-> Anteisopentadecanoyllipoteichoic acid (n=24), linked, N-acetyl-D-glucosamine + 24 H+ + 24 UDP in the cytosol. anteisopentadecanoyl-lipoteichoic acid synthesis (n=24), linked, N-acetylglucosamine substituted (EC 2.7.8.-), encoded by SAG0076_RS118855. MetaNetX MNXR67461.
- Isotetradecanoyllipoteichoic acid (n=24), linked, unsubstituted + 24 UDP-N-acetyl-alpha-D-glucosamine(2-) <-> 24 H+ + Isotetradecanoyllipoteichoic acid (n=24), linked, N-acetyl-D-glucosamine + 24 UDP in the cytosol. isotetradecanoyl-lipoteichoic acid synthesis (n=24), linked, N-acetylglucosamine substituted (EC 2.7.8.-), encoded by SAG0076_RS118855. MetaNetX MNXR67459.
- Isopentadecanoyllipoteichoic acid (n=24), linked, unsubstituted + 24 UDP-N-acetyl-alpha-D-glucosamine(2-) <-> 24 H+ + Isopentadecanoyllipoteichoic acid (n=24), linked, N-acetyl-D-glucosamine + 24 UDP in the cytosol. isopentadecanoyl-lipoteichoic acid synthesis (n=24), linked, N-acetylglucosamine substituted (EC 2.7.8.-), encoded by SAG0076_RS118855. MetaNetX MNXR67460.
- Isohexadecanoyllipoteichoic acid (n=24), linked, unsubstituted + 24 UDP-N-acetyl-alpha-D-glucosamine(2-) <-> 24 H+ + Isohexadecanoyllipoteichoic acid (n=24), linked, N-acetyl-D-glucosamine + 24 UDP in the cytosol. isohexadecanoyl-lipoteichoic acid synthesis (n=24), linked, N-acetylglucosamine substituted (EC 2.7.8.-), encoded by SAG0076_RS118855. MetaNetX MNXR67462.
- H+ + NADPH + UDP-N-acetyl-3-O-(1-carboxyvinyl)-D-glucosamine -> NADP+ + UDP-N-acetylmuramate in the cytosol. UDP-N-acetylenolpyruvoylglucosamine reductase (EC 1.1.1.158), encoded by murB or SAG0076_RS116135. MetaNetX MNXR55988.
- L-alanine + ATP + UDP-N-acetylmuramate -> ADP + H+ + phosphate + UDP-N-acetylmuramoyl-L-alanine in the cytosol. UDP-N-acetylmuramoyl-L-alanine synthetase (EC 6.3.2.8), encoded by SAG0076_RS110805. MetaNetX MNXR55986.
- ATP + D-Glutamate + UDP-N-acetylmuramoyl-L-alanine -> ADP + H+ + phosphate + UDP-N-acetylmuramoyl-L-alanyl-D-glutamate in the cytosol. UDP-N-acetylmuramoyl-L-alanyl-D-glutamate synthetase (EC 6.3.2.9), encoded by WP_000849675.1 or SAG0076_RS114375. MetaNetX MNXR5205.
- ATP + L-lysine + UDP-N-acetylmuramoyl-L-alanyl-D-glutamate <-> ADP + H+ + phosphate + UDP-N-acetylmuramoyl-L-alanyl-alpha-D-glutamyl-L-lysine in the cytosol. UDP-N-acetylmuramoyl-L-alanyl-D-glutamate:L-lysine ligase, encoded by SAG0076_RS117460 or WP_000412413.1.
- meso-2,6-Diaminoheptanedioate + ATP + UDP-N-acetylmuramoyl-L-alanyl-D-glutamate -> ADP + H+ + phosphate + UDP-N-acetylmuramoyl-L-alanyl-D-gamma-glutamyl-meso-2,6-diaminopimelate in the cytosol. UDP-N-acetylmuramoyl-L-alanyl-D-glutamyl-meso-2,6-diaminopimelate synthetase (EC 6.3.2.13), no gene assigned. MetaNetX MNXR5186.
- D-Alanyl-D-alanine + ATP + UDP-N-acetylmuramoyl-L-alanyl-D-gamma-glutamyl-meso-2,6-diaminopimelate -> ADP + H+ + phosphate + UDP-N-acetylmuramoyl-L-alanyl-D-glutamyl-meso-2,6-diaminopimeloyl-D-alanyl-D-alanine in the cytosol. UDP-N-acetylmuramoyl-L-alanyl-D-glutamyl-meso-2,6-diaminopimeloyl-D-alanyl-D-alanine synthetase (EC 6.3.2.15), no gene assigned. MetaNetX MNXR5251.
- Farnesyl diphosphate + 8 Isopentenyl diphosphate -> 8 Diphosphate + Undecaprenyl diphosphate in the cytosol. Undecaprenyl diphosphate synthase (EC 2.5.1.31), encoded by SAG0076_RS111990. MetaNetX MNXR55990.
- 2-Octaprenyl-6-methoxy-1,4-benzoquinone + S-Adenosyl-L-methionine -> 2-Octaprenyl-3-methyl-6-methoxy-1,4-benzoquinone + S-Adenosyl-L-homocysteine + H+ in the cytosol. URFGTT (EC 2.1.1.-), encoded by 1105268.3.1289_13.peg or 1105268.3.1291_13.peg. MetaNetX MNXR56039.

Subsystem: Cell wall biosynthesis